A KEGG organism pathway
Organism: Alteromonas sp. I4 (Prokaryotes > Bacteria > other Gammaproteobacteria > Alteromonas)
Projected from a reference pathway through KEGG orthologs, so not all of it need apply to this organism.
Only part of this genome's gene assignments is listed here.

Reactions
* Daidzin => Daidzein. Daidzin + H2O <=> Daidzein + beta-D-Glucose (R13051, EC 3.2.1.21). Catalysed by beta-glucosidase: celD_2 (AltI4_21900); beta-glucosidase: AltI4_02610, AltI4_44220.
* Genistin => Genistein. Genistin + H2O <=> Genistein + beta-D-Glucose (R13052, EC 3.2.1.21). Catalysed by beta-glucosidase: celD_2; beta-glucosidase: AltI4_02610, AltI4_44220.
* Isoquercitrin => Quercetin. Isoquercitrin + H2O <=> Quercetin + beta-D-Glucose (R13065, EC 3.2.1.21). Catalysed by beta-glucosidase: celD_2; beta-glucosidase: AltI4_02610, AltI4_44220.
* Naringenin 7-O-beta-D-glucoside => Naringenin. Naringenin 7-O-beta-D-glucoside + H2O <=> Naringenin + beta-D-Glucose (R13081, EC 3.2.1.21). Catalysed by beta-glucosidase: celD_2; beta-glucosidase: AltI4_02610, AltI4_44220.

This pathway is Degradation of flavonoids - Alteromonas sp. I4.
KEGG pathway alto00946
Class: Metabolism > Biosynthesis of other secondary metabolites
